1055532.3 (emmamglass/PATHGENN): genome-scale metabolic model of Helicobacter pylori Aklavik86
File 1055532.3.sbml in the GitHub repository emmamglass/PATHGENN.

The model has 775 reactions, 865 metabolites and 438 genes. Metabolites by compartment: cytosol 812, extracellular 53.
The model file names no subsystems; reactions are grouped by the subsystem or pathway that their identifiers have in BiGG, VMH, KEGG or MetaCyc, so a group may be only a fragment of its pathway.

Subsystems (reactions, genes):
- Reactions with no subsystem: 80, 59
- Purine metabolism: 59, 40
- Exchange and demand reactions: 54, 0
- Transport: 45, 0
- Pyrimidine metabolism: 42, 34
- Fatty acid biosynthesis: 39, 11
- Phenylalanine, tyrosine and tryptophan biosynthesis: 19, 21
- Lipopolysaccharide biosynthesis: 19, 17
- Cysteine and methionine metabolism: 19, 23
- Ubiquinone and other terpenoid-quinone biosynthesis: 18, 13
- Glycine, serine and threonine metabolism: 17, 17
- Arginine and proline metabolism: 17, 13
- Glycolysis / Gluconeogenesis: 16, 21
- Amino sugar and nucleotide sugar metabolism: 16, 13
- Folate biosynthesis: 16, 14
- Glycerophospholipid metabolism: 15, 11
- Alanine, aspartate and glutamate metabolism: 14, 14
- Pentose phosphate pathway: 14, 14
- Porphyrin and chlorophyll metabolism: 14, 15
- Nicotinate and nicotinamide metabolism: 10, 11
- Terpenoid backbone biosynthesis: 10, 9
- Lysine biosynthesis: 10, 11
- Pantothenate and CoA biosynthesis: 10, 7
- Glutathione metabolism: 9, 5
- Riboflavin metabolism: 8, 6
- Fructose and mannose metabolism: 7, 7
- Citrate cycle (TCA cycle): 7, 8
- Valine, leucine and isoleucine biosynthesis: 7, 1
- Valine, leucine and isoleucine degradation: 7, 2
- Selenocompound metabolism: 6, 13
- Pyruvate metabolism: 6, 7
- Propanoate metabolism: 6, 9
- Glyoxylate and dicarboxylate metabolism: 6, 11
- Biotin metabolism: 6, 5
- Phenylalanine metabolism: 6, 6
- Peptidoglycan biosynthesis: 6, 7
- Methane metabolism: 5, 6
- Thiamine metabolism: 5, 5
- Aminobenzoate degradation: 4, 4
- Vitamin B6 metabolism: 4, 4
- One carbon pool by folate: 4, 4
- Nitrogen metabolism: 4, 7
- Drug metabolism - other enzymes: 4, 4
- Ether lipid metabolism: 3, 3
- Glycerolipid metabolism: 3, 4
- Taurine and hypotaurine metabolism: 3, 3
- D-Glutamine and D-glutamate metabolism: 3, 3
- Drug metabolism - cytochrome P450: 3, 1
- Monoterpenoid biosynthesis: 3, 1
- Nitrotoluene degradation: 3, 1
- Starch and sucrose metabolism: 2, 2
- beta-Alanine metabolism: 2, 3
- Streptomycin biosynthesis: 2, 2
- Carbon fixation in photosynthetic organisms: 2, 2
- Aminoacyl-tRNA biosynthesis: 2, 3
- Fatty Acid Degradation: 2, 2
- Tryptophan metabolism: 2, 3
- Chloroalkane and chloroalkene degradation: 2, 2
- Naphthalene degradation: 2, 1
- Sulfur metabolism: 2, 1
- D-Alanine metabolism: 2, 2
- Phenylpropanoid biosynthesis: 2, 1
- archaetidylserine and archaetidylethanolamine biosynthesis: 2, 0
- pyoverdine I biosynthesis: 2, 0
- Biosynthesis of unsaturated fatty acids: 1, 2
- Glycosphingolipid biosynthesis - ganglio series: 1, 1
- superpathway of seleno-compound metabolism: 1, 1
- Fatty acid elongation: 1, 1
- Sphingolipid metabolism: 1, 1
- Steroid hormone biosynthesis: 1, 1
- beta-alanine biosynthesis II: 1, 2
- Benzoate degradation: 1, 2
- Xylene degradation: 1, 2
- Synthesis and degradation of ketone bodies: 1, 3
- cyanate degradation: 1, 2
- Kdo transfer to lipid IVA III (Chlamydia): 1, 3
- Metabolism of xenobiotics by cytochrome P450: 1, 1
- Tyrosine metabolism: 1, 1
- Retinol metabolism: 1, 1
- superpathway of (Kdo)2-lipid A biosynthesis: 1, 1
- Biosynthesis of ansamycins: 1, 1
- Pentose and glucuronate interconversions: 1, 1
- molybdenum cofactor biosynthesis: 1, 1
- Cyanoamino acid metabolism: 1, 1
- S-methyl-5'-thioadenosine degradation III: 1, 1
- Galactose metabolism: 1, 1
- Limonene and pinene degradation: 1, 1
- Inositol phosphate metabolism: 1, 1
- Styrene degradation: 1, 1
- benzoyl-CoA degradation I (aerobic): 1, 1
- enterobacterial common antigen biosynthesis: 1, 1
- nitrite-dependent anaerobic methane oxidation: 1, 0
- nitrate reduction I (denitrification): 1, 0
- L-lysine biosynthesis I: 1, 0
- nitrogen fixation I (ferredoxin): 1, 0
- nitrogen fixation II (flavodoxin): 1, 0
- oxalate degradation I: 1, 0
- L-methionine biosynthesis IV (archaea): 1, 0
- iron reduction and absorption: 1, 0
- 1,3-propanediol biosynthesis (engineered): 1, 0

Biomass reaction Biomass Reaction: 0.4 Protein biosynthesis + 0.15 RNA transcription + 0.05 DNA replication + 0.05 Lipid + 0.2 Cofactor Pool + 20 H2O + 20 ATP => Biomass + 20 ADP + 20 Phosphate